Ruminiclostridium_3 (cgj-tang/MAMBO_MCMC_run): Streptomycin biosynthesis
Organism: Ruminiclostridium papyrosolvens DSM 2782
5 reactions and 7 genes.
The model file names no subsystems; reactions are grouped by the subsystem or pathway that their identifiers have in BiGG, VMH, KEGG or MetaCyc, so a group may be only a fragment of its pathway.

reaction | equation | compartment | EC | gene rule | PMID
rxn01675_c0: dTTP:alpha-D-glucose-1-phosphate thymidylyltransferase | Glucose-1-phosphate + TTP <=> PPi + dTDPglucose | cytosol_0 | 2.7.7.24 | (fig|588581.3.peg.244) or (fig|588581.3.peg.2832) | -
rxn01997_c0: dTDPglucose 4,6-hydro-lyase | dTDPglucose => H2O + dTDP-4-oxo-6-deoxy-D-glucose | cytosol_0 | 4.2.1.46 | fig|588581.3.peg.2831 | -
rxn00883_c0: 1D myo Inositol 3 phosphate phosphohydrolase | H2O + Inositol 3-phosphate => Phosphate + L-Inositol | cytosol_0 | 3.1.3.25 | fig|588581.3.peg.739 | -
rxn00879_c0: myo-Inositol:NAD+ 2-oxidoreductase | NAD + L-Inositol <=> NADH + H+ + 2-Inosose | cytosol_0 | 1.1.1.18 | (fig|588581.3.peg.225) or (fig|588581.3.peg.232) | -
rxn00216_c0: ATP:D-glucose 6-phosphotransferase | ATP + D-Glucose <=> ADP + H+ + D-glucose-6-phosphate | cytosol_0 | 2.7.1.1, 2.7.1.2 | fig|588581.3.peg.3001 | -